One subsystem of Klebsiella_pneumoniae_subsp._pneumoniae_HS11286_Metacyc (JunGeng/Microbiota-D3), a genome-scale metabolic model of Klebsiella pneumoniae subsp. pneumoniae HS11286: 4 reactions and 4 genes.

1. 4-oxalomesaconate tautomerase, EC 5.3.2.8
   (1E)-4-oxobut-1-ene-1,2,4-tricarboxylate ⇌ (1E,3E)-4-hydroxybuta-1,3-diene-1,2,4-tricarboxylate  (system)
   Genes: KPHS_52170

2. 4-carboxy-2-hydroxymuconate hydratase;4-oxalmesaconate hydratase;4-oxalomesaconate hydratase, EC 4.2.1.83
   2-hydroxy-4-oxobutane-1,2,4-tricarboxylate ⇌ (1E,3E)-4-hydroxybuta-1,3-diene-1,2,4-tricarboxylate + H2O  (system)
   Genes: KPHS_52190

3. 4-oxalocitramalate aldolase;4-carboxy-4-hydroxy-2-oxoadipate aldolase, EC 4.1.3.17
   2-hydroxy-4-oxobutane-1,2,4-tricarboxylate ⇌ oxaloacetate + pyruvate  (system)
   Genes: KPHS_52180

4. oxaloacetate beta-decarboxylase;oxaloacetate decarboxylase, EC 4.1.1.112
   oxaloacetate + H+ → CO2 + pyruvate  (system)
   Genes: KPHS_33830

Subsystem: protocatechuate degradation I (meta-cleavage pathway)